Ecoli2011-iJO1366 (ankueken/network_reduction_by_balanced_complexes): Methylglyoxal Metabolism
Organism: an organism or community that the file does not name
10 reactions.
The model file names no subsystems; reactions are grouped by the subsystem or pathway that their identifiers have in BiGG, VMH, KEGG or MetaCyc, so a group may be only a fragment of its pathway.

1. Aminoacetone:oxygen oxidoreductase(deaminating)(flavin-containing), EC 1.4.3.21, 1.4.3.4, 1.4.3.6
   Aminoacetone + H2O + O2 -> Hydrogen peroxide + Methylglyoxal + Ammonium  (cytosol)

2. Aldose reductase (methylglyoxal), EC 1.1.1, 1.1.1.-
   H+ + Methylglyoxal + Nicotinamide adenine dinucleotide phosphate - reduced -> Acetol cytosol + Nicotinamide adenine dinucleotide phosphate  (cytosol)

3. Glyoxalase III, EC 4.2.1.130
   H2O + Methylglyoxal -> H+ + lac-D  (cytosol)

4. D-Lactaldehyde:NAD+ 1-oxidoreductase, EC 1.1.1.78, 1.1.1.79
   H+ + Methylglyoxal + Nicotinamide adenine dinucleotide - reduced -> lald-D + Nicotinamide adenine dinucleotide  (cytosol)

5. Lacaldehyde reductase (R-propane-1,2-diol forming), EC 1.1.1.77
   H+ + lald-D + Nicotinamide adenine dinucleotide - reduced -> (R)-Propane-1,2-diol + Nicotinamide adenine dinucleotide  (cytosol)

6. Lacaldehyde reductase (R-propane-1,2-diol forming), EC 1.1.1.77
   (R)-Propane-1,2-diol + Nicotinamide adenine dinucleotide -> H+ + lald-D + Nicotinamide adenine dinucleotide - reduced  (cytosol)

7. L-Lactaldehyde:NADP+ 1-oxidoreductase, EC 1.1.1.283, 1.2.1.49
   H+ + Methylglyoxal + Nicotinamide adenine dinucleotide phosphate - reduced -> lald-L + Nicotinamide adenine dinucleotide phosphate  (cytosol)

8. Lactoylglutathione lyase, EC 4.4.1.5
   Reduced glutathione + Methylglyoxal -> (R)-S-Lactoylglutathione  (cytosol)

9. Hydroxyacylglutathione hydrolase, EC 3.1.2.6
   H2O + (R)-S-Lactoylglutathione -> Reduced glutathione + H+ + lac-D  (cytosol)

10. Methylglyoxal synthase, EC 4.2.3.3
   Dihydroxyacetone phosphate -> Methylglyoxal + Phosphate  (cytosol)